A KEGG organism pathway
Organism: Treponema pallidum subsp. pallidum Chicago (Prokaryotes > Bacteria > Spirochaetota > Treponema)
Derived from the reference map by orthology, which does not show that the pathway is active here.

## Reaction sequence 1 (genes listed for only part of it)
Step 1: D-Ribulose 5-phosphate + Formaldehyde => D-arabino-Hex-3-ulose 6-phosphate. Reaction R05338. No gene is listed for this step.
Step 2: D-arabino-Hex-3-ulose 6-phosphate => D-Fructose 6-phosphate. Reaction R05339. No gene is listed for this step.
Step 3: D-Fructose 6-phosphate => D-Fructose 1,6-bisphosphate. ATP + D-Fructose 6-phosphate <=> ADP + D-Fructose 1,6-bisphosphate (R00756, EC 2.7.1.11). Catalysed by 6-phosphofructokinase 1: TPChic_0108.
Step 4: D-Fructose 1,6-bisphosphate <=> D-Glyceraldehyde 3-phosphate. D-Fructose 1,6-bisphosphate <=> Glycerone phosphate + D-Glyceraldehyde 3-phosphate (R01068, EC 4.1.2.13). Catalysed by fructose-bisphosphate aldolase, class II: fba (TPChic_0662).

## Further reactions
2-Phospho-D-glycerate <=> Phosphoenolpyruvate. 2-Phospho-D-glycerate <=> Phosphoenolpyruvate + H2O (R00658, EC 4.2.1.11). Catalysed by enolase 1/2/3: eno (TPChic_0817).
Acetate <=> Acetyl phosphate. ATP + Acetate <=> ADP + Acetyl phosphate (R00315, EC 2.7.2.1). Catalysed by acetate kinase: ackA (TPChic_0476).
Acetyl phosphate <=> Acetyl-CoA. Acetyl-CoA + Orthophosphate <=> CoA + Acetyl phosphate (R00230, EC 2.3.1.8). Catalysed by phosphate acetyltransferase: pta (TPChic_0094).
2-Phospho-D-glycerate <=> 3-Phospho-D-glycerate (R01518, EC 5.4.2.11). Catalysed by 2,3-bisphosphoglycerate-dependent phosphoglycerate mutase: TPChic_0168.

This pathway is Methane metabolism - Treponema pallidum subsp. pallidum Chicago.
KEGG pathway tph00680
Class: Metabolism > Energy metabolism

Methane is metabolized principally by methanotrophs and methanogens in the global carbon cycle. Methanotrophs consume methane as the only source of carbon, while methanogens produce methane as a metabolic byproduct. Methylotrophs, which are microorganisms that can obtain energy for growth by oxidizing one-carbon compounds, such as methanol and methane, are situated between methanotrophs and methanogens. Methanogens can obtain energy for growth by converting a limited number of substrates to methane under anaerobic conditions. Three types of methanogenic pathways are known: CO2 to methane, methanol to methane, and acetate to methane. Methanogens use 2-mercaptoethanesulfonate (CoM; coenzyme M) as the terminal methyl carrier in methanogenesis and have four enzymes for CoM biosynthesis. Coenzyme B-Coenzyme M heterodisulfide reductase (Hdr), requiring for the final reaction steps of methanogenic pathway, is divided into two types: cytoplasmic HdrABC in most methanogens and membrane-bound HdrED in Methanosarcina species. In methanotrophs and methyltrophs methane is oxidized to form formaldehyde, which is at the diverging point for further oxidation to CO2 for energy source and assimilation for biosynthesis. There are three pathways that convert formaldehyde to C2 or C3 compounds: serine pathway, ribulose monophosphate pathway, and xylulose monophosphate pathway. The first two pathways are found in prokaryotes and the third is found in yeast. As a special case of methylotrophs, various amines can be used as carbon sources in trimethylamine metabolism.
